Pathway: Glutathione metabolism - Campylobacter jejuni subsp. jejuni 00-2538
KEGG pathway cjeu00480
Organism: Campylobacter jejuni subsp. jejuni 00-2538 (Prokaryotes > Bacteria > Campylobacterota > Campylobacter)
Projected from a reference pathway through KEGG orthologs, so not all of it need apply to this organism.
Class: Metabolism > Metabolism of other amino acids

## Reactions
  5-Oxoproline => L-Glutamate. ATP + 5-Oxoproline + 2 H2O <=> ADP + Orthophosphate + L-Glutamate (R00251, EC 3.5.2.9). Catalysed by 5-oxoprolinase (ATP-hydrolysing) subunit A: N565_01568.
  Cys-Gly => Glycine + L-Cysteine. Cys-Gly + H2O <=> L-Cysteine + Glycine (R00899, EC 3.4.11.1, 3.4.13.-). Catalysed by leucyl aminopeptidase: N565_00939; dipeptidase D: N565_00994.
  R-S-Cysteinylglycine => S-Substituted L-cysteine + Glycine. R-S-Cysteinylglycine + H2O <=> S-Substituted L-cysteine + Glycine (R04951, EC 3.4.11.1, 3.4.13.-). Catalysed by leucyl aminopeptidase: N565_00939; dipeptidase D: N565_00994.
  NADP+ => NADPH. Isocitrate + NADP+ <=> 2-Oxoglutarate + CO2 + NADPH + H+ (R00267, EC 1.1.1.42). Catalysed by isocitrate dehydrogenase: N565_00565.
